AGORA2 Anaerotruncus sp G3 2012: NAD metabolism
Organism: Anaerotruncus sp G3 2012
10 reactions and 8 genes.

reaction | equation | compartment | EC | gene rule | PMID
NADK: NAD Kinase | ATP + NAD+ → ADP + H+ + NADP+ | cytosol | 2.7.1.23 | C814_RS14935 | -
NADK2: NAD kinase (dTTP) | dTTP + NAD+ → dTDP + H+ + NADP+ | cytosol | 2.7.1.23 | C814_RS14935 | -
PNP: Purine-Nucleoside Phosphorylase | phosphate + N-Ribosylnicotinamide ⇌ H+ + Nicotinamide + alpha-D-Ribose 1-phosphate | cytosol | 2.4.2.-, 2.4.2.1 | C814_RS23030 or C814_RS16055 | -
NNAM: nicotinamidase | H2O + Nicotinamide → Nicotinate + Ammonium | cytosol | 3.5.1.19 | C814_RS15105 | -
NAPRT: NAPRTase | H+ + Nicotinate + 5-Phospho-alpha-D-ribose 1-diphosphate → Nicotinate D-ribonucleotide + Diphosphate | cytosol | 2.4.2.11 | C814_RS09600 | -
NNATr: Nicotinate-Nucleotide Adenylyltransferase | ATP + H+ + Nicotinate D-ribonucleotide → Deamino-NAD+ + Diphosphate | cytosol | 2.7.7.1, 2.7.7.18 | C814_RS15060 | -
NADS1: NAD synthase (nh3) | ATP + Deamino-NAD+ + Ammonium → AMP + H+ + NAD+ + Diphosphate | cytosol | 6.3.1.5, 6.3.5.1 | C814_RS18595 | -
NADS2: NAD Synthase (Glutamine-Hydrolysing) | ATP + Deamino-NAD+ + L-glutamine + H2O → AMP + L-glutamate + H+ + NAD+ + Diphosphate | cytosol | 6.3.5.1 | C814_RS18595 | -
NNDMBRT: Nicotinate-nucleotide dimethylbenzimidazole phosphoribosyltransferase | 5,6-Dimethylbenzimidazole + Nicotinate D-ribonucleotide → N1-(5-Phospho-alpha-D-ribosyl)-5,6-dimethylbenzimidazole + H+ + Nicotinate | cytosol | 2.4.2.21 | C814_RS10465 | -
NP1_r: nucleotide phosphatase | H+ + Nicotinate + alpha-D-Ribose 1-phosphate ⇌ Nicotinate D-ribonucleoside + phosphate | cytosol | 2.4.2.1 | C814_RS23030 or C814_RS16055 | -

Genes: C814_RS14935, C814_RS18595, C814_RS09600, C814_RS15105, C814_RS15060, C814_RS10465, C814_RS23030, C814_RS16055